KBase model GCF_000212675.2: Amino sugar and nucleotide sugar metabolism
Organism: Desulfocurvibacter africanus subsp. africanus str. Walvis Bay
9 reactions and 11 genes.
The model file names no subsystems; reactions are grouped by the subsystem or pathway that their identifiers have in BiGG, VMH, KEGG or MetaCyc, so a group may be only a fragment of its pathway.

1. phosphoenolpyruvate:N-acetyl-D-mannosamine C-(1-carboxyvinyl)transferase (phosphate-hydrolysing, 2-carboxy-2-oxoethyl-forming) (rxn01316_c0), EC 2.5.1.56, 4.1.3.19
   H2O + Phosphoenolpyruvate + N-Acetyl-D-mannosamine -> Phosphate + Neu5Ac  (cytosol)
   Genes: DESAF_RS00700

2. CTP:N-acetylneuraminate cytidylyltransferase (rxn00827_c0), EC 2.7.7.43
   CTP + Neu5Ac -> PPi + H+ + CMP-N-acetylneuraminate  (cytosol)
   Genes: DESAF_RS03200

3. UDP-N-acetylmuramate:NADP+ oxidoreductase (rxn02285_c0), EC 1.1.1.158, 1.3.1.98
   NADP + UDP-MurNAc <-> NADPH + H+ + UDP-N-acetylglucosamine enolpyruvate  (cytosol)
   Genes: DESAF_RS17060

4. Phosphoenolpyruvate:UDP-N-acetyl-D-glucosamine 1-carboxyvinyl-transferase (rxn00461_c0), EC 2.5.1.7
   UDP-N-acetylglucosamine + Phosphoenolpyruvate <-> Phosphate + UDP-N-acetylglucosamine enolpyruvate  (cytosol)
   Genes: DESAF_RS00335

5. chitobiose N-acetylglucosaminohydrolase (rxn00016_c0), EC 3.2.1.52
   H2O + Chitobiose -> 2 N-Acetyl-D-glucosamine  (cytosol)
   Genes: DESAF_RS01205

6. Acetyl-CoA:D-glucosamine-1-phosphate N-acetyltransferase (rxn03638_c0), EC 2.3.1.157
   Acetyl-CoA + D-Glucosamine1-phosphate -> CoA + H+ + N-Acetyl-D-glucosamine1-phosphate  (cytosol)
   Genes: DESAF_RS07915

7. UTP:N-acetyl-alpha-D-glucosamine-1-phosphate uridylyltransferase (rxn00293_c0), EC 2.7.7.23
   UTP + N-Acetyl-D-glucosamine1-phosphate <-> PPi + UDP-N-acetylglucosamine  (cytosol)
   Genes: DESAF_RS07915

8. UDP-N-acetyl-D-glucosamine 4-epimerase (rxn00295_c0), EC 5.1.3.2, 5.1.3.7
   UDP-N-acetylglucosamine <-> UDP-N-acetyl-D-galactosamine  (cytosol)
   Genes: DESAF_RS11555 and DESAF_RS05060 and DESAF_RS06750

9. D-Glucosamine 1-phosphate 1,6-phosphomutase (rxn01485_c0), EC 5.4.2.10
   D-Glucosamine1-phosphate <-> D-Glucosamine phosphate  (cytosol)
   Genes: DESAF_RS16400 and DESAF_RS12100